EMBL GEMs Eubacterium eligens ATCC 27750, a genome-scale metabolic model of Eubacterium eligens ATCC 27750: subsystems with one or two reactions
The model file names no subsystems; reactions are grouped by the subsystem or pathway that their identifiers have in BiGG, VMH, KEGG or MetaCyc, so a group may be only a fragment of its pathway.

- (S)-2-Acetolactate + H+ → CO2 + R Acetoin in the cytosol. Acetolactate decarboxylase (EC 4.1.1.5), no gene assigned.
Subsystem: Carbohydrate Metabolism

- DAMP + DATP ⇌ 2 DADP in the cytosol. Adenylate kinase (d form), encoded by EUBELI_RS01545.
- ATP + H+ + Sulfate → Adenosine 5'-phosphosulfate + Diphosphate in the cytosol. Sulfate adenylyltransferase (EC 2.7.7.4), encoded by cysD and EUBELI_RS09105.
Subsystem: Nucleotides

- 5-amino-1-(5-phospho-D-ribosyl)imidazole + 2 H+ → 4-Amino-5-hydroxymethyl-2-methylpyrimidine + Glycolaldehyde + Phosphate in the cytosol. 4 amino 5 hydroxymethyl 2 methylpyrimidine synthetase, no gene assigned.
- H2O + Thiamin → 4-Amino-5-hydroxymethyl-2-methylpyrimidine + 4-Methyl-5-(2-hydroxyethyl)-thiazole + H+ in the cytosol. Thiaminase (EC 3.5.99.2), no gene assigned.
Subsystem: Thiamine metabolism

- 5-amino-1-(5-phospho-D-ribosyl)imidazole + CO2 ⇌ 5-amino-1-(5-phospho-D-ribosyl)imidazole-4-carboxylate + H+ in the cytosol. Phosphoribosylaminoimidazole carboxylase (EC 4.1.1.21), no gene assigned.
Subsystem: IMP Biosynthesis

- D-Glyceraldehyde + H+ + Nicotinamide adenine dinucleotide phosphate - reduced → Glycerol + Nicotinamide adenine dinucleotide phosphate in the cytosol. Alcohol dehydrogenase  glycerol  NADP (EC 1.1.1.72), encoded by EUBELI_RS00920 or WP_012739978.1.
- D-Glyceraldehyde + H2O + Nicotinamide adenine dinucleotide → (R)-Glycerate + 2 H+ + Nicotinamide adenine dinucleotide - reduced in the cytosol. D-Glyceraldehyde dehydrogenase (EC 1.2.1.3), encoded by EUBELI_RS02065.
Subsystem: Glycerolipid metabolism

- H2O + Nicotinamide adenine dinucleotide + Indole 3 acetaldehyde → 2 H+ + Nicotinamide adenine dinucleotide - reduced + Indole 3 acetate in the cytosol. Aldehyde dehydrogenase (indole-3-acetaldehyde, NAD) (EC 1.2.1.3), encoded by EUBELI_RS02065.
- 2-Oxoglutarate + L-Tryptophan ⇌ L-Glutamate + Indolepyruvate in the cytosol. Tryptophan transaminase (EC 2.6.1.27), encoded by EUBELI_RS08935 or EUBELI_RS00890.
Subsystem: Tryptophan metabolism

- 2-Demethylmenaquinone 8 + S-Adenosyl-L-methionine + H+ → S-Adenosyl-L-homocysteine + Menaquinol 8 in the cytosol. S-adenosylmethione:2-demthylmenaquinone methyltransferase (menaquinone 8), encoded by EUBELI_RS07710.
Subsystem: Ubiquinone Biosynthesis

- Chorismate + Ammonium → Anthranilate + H+ + H2O + Pyruvate in the cytosol. Anthranilate synthase 2 (EC 4.1.3.27), encoded by EUBELI_RS06325 and trpE.
Subsystem: Phenylalanine, tyrosine and tryptophan biosynthesis

- ATP + Coenzyme A + 4 H+ + Benzoate → AMP + Diphosphate + Benzoyl-CoA in the cytosol. Benzoate CoA ligase (EC 6.2.1.25), no gene assigned.
- Coenzyme A + 4 H+ + O-Succinylbenzoyl-CoA ⇌ Succinyl-CoA + Benzoyl-CoA in the cytosol. Benzoylsuccinyl-CoA thiolase, no gene assigned.
Subsystem: Aromatic Compound degradation

- Betaine aldehyde + H2O + Nicotinamide adenine dinucleotide phosphate → Glycine betaine + 2 H+ + Nicotinamide adenine dinucleotide phosphate - reduced in the cytosol. Betaine-aldehyde dehydrogenase (EC 1.2.1.8), no gene assigned.
Subsystem: Alternate Carbon and Nitrogen source, Amines and Polyamines Metabolism

- Dethiobiotin + 2 Sulfur → Biotin + H+ + Hydrogen sulfide in the cytosol. Biotin synthase (EC 2.8.1.6), encoded by bioB.
Subsystem: Coenzymes and prosthetic groups

- O2 + Catechol → 2-Hydroxymuconate semialdehyde in the cytosol. Catechol 2 3 dioxygenase (EC 1.13.11.2), no gene assigned.
- H2O + 2-Hydroxymuconate semialdehyde → Formate + 2 H+ + 2-Oxopent-4-enoate in the cytosol. 2 hydroxymuconic semi aldehyde (EC 3.7.1.9), no gene assigned.
Subsystem: Aromatic Compounds Degradation, Toluene Pathway

- Phosphate + Cellobiose ⇌ D-Glucose 1-phosphate + D-Glucose in the cytosol. Cellobiose phosphorylase (EC 2.4.1.20), encoded by EUBELI_RS12820.
Subsystem: Cellulose Metabolism

- Choline + Nicotinamide adenine dinucleotide → Betaine aldehyde + H+ + Nicotinamide adenine dinucleotide - reduced in the cytosol. Choline dehydrogenase (EC 1.1.1.1), encoded by EUBELI_RS02070 or adhE.
Subsystem: Other Amino Acid Metabolism

- GTP + 3 H2O → Formate + 2 H+ + Diphosphate + 2 5 Diamino 6 hydroxy 4 5 phosphoribosylamino pyrimidine in the cytosol. GTP cyclohydrolase II, encoded by EUBELI_RS10895.
- H+ + H2O + 2 5 Diamino 6 hydroxy 4 5 phosphoribosylamino pyrimidine → 5-Amino-6-(5'-phosphoribosylamino)uracil + Ammonium in the cytosol. Diaminohydroxyphosphoribosylaminopyrimidine deaminase, encoded by ribD.
Subsystem: Riboflavin metabolism

- Farnesyl diphosphate + 7 Isopentenyl diphosphate → 7 Diphosphate + All trans Decaprenyl diphosphate in the cytosol. Decaprenyl synthase (EC 2.5.1.91), encoded by EUBELI_RS04085.
- Isopentenyl diphosphate + All trans Decaprenyl diphosphate → Diphosphate + Undecaprenyl diphosphate in the cytosol. Undecaprenyl-diphosphate synthase, encoded by EUBELI_RS04085.
Subsystem: Polyprenyl Metabolism

- ATP + Coenzyme A + Tetradecanoate (n-C14:0) → AMP + Diphosphate + Tetradecanoyl-CoA (n-C14:0CoA) in the cytosol. Fatty acid  CoA ligase  tetradecanoate, encoded by EUBELI_RS09175.
Subsystem: Fatty Acid Degradation

- 2 Fe3+ [extracellular space] + Ubiquinol [cytosol] → 2 Fe2+ [extracellular space] + 2 H+ [extracellular space] + Ubiquinone [cytosol]. Quinon:iron(III) oxidoreductase, no gene assigned.
- 3 H+ [cytosol] + Nicotinamide adenine dinucleotide - reduced [cytosol] + Ubiquinone [cytosol] → Nicotinamide adenine dinucleotide [cytosol] + 2 H+ [extracellular space] + Ubiquinol [cytosol]. NADH dehydrogenase, encoded by EUBELI_RS00970.
Subsystem: Energy Metabolism

- 1124 H2O + Glycogen (n=1500 repeat units) (glc alpha 1,4/6 glc) → 750 D-Glucose + 375 Maltose in the extracellular space. Glycogen hydrolysis by samylases, encoded by EUBELI_RS05780.
Subsystem: Glycogen Metabolism

- (R)-S-Lactoylglutathione ⇌ Reduced glutathione + Methylglyoxal in the cytosol. Glyoxalase I; Ni-dependent (EC 4.4.1.5), no gene assigned.
Subsystem: Calvin cycle/Pentose phosphate pathway

- 2 H+ + Nicotinamide adenine dinucleotide - reduced + Hydroxylamine → H2O + Nicotinamide adenine dinucleotide + Ammonium in the cytosol. Hydroxylamine reductase (EC 1.7.99.1), encoded by hcp.
Subsystem: Nitrite metabolism

- Myo-Inositol + Nicotinamide adenine dinucleotide → H+ + Nicotinamide adenine dinucleotide - reduced + 2-Inosose in the cytosol. Inositol 2-dehydrogenase (EC 1.1.1.18), encoded by EUBELI_RS13185.
- ATP + Phosphate + Pyruvate → AMP + H+ + Phosphoenolpyruvate + Diphosphate in the cytosol. Pyruvate,phosphate dikinase. (EC 2.7.9.1), encoded by ppdK.
Subsystem: Central Metabolism

- H2O + Maltose → 2 D-Glucose in the cytosol. Alpha glucosidase (EC 3.2.1.20), encoded by malQ.
Subsystem: Starch and sucrose metabolism

- H+ + Nicotinamide adenine dinucleotide phosphate - reduced + 0.5 O2 → H2O + Nicotinamide adenine dinucleotide phosphate in the cytosol. Mehler reaction (EC 1.6.3.2), encoded by EUBELI_RS02760 or EUBELI_RS11945.
Subsystem: Photosynthesis

- ATP + Deamino-NAD+ + L-Glutamine + H2O → AMP + L-Glutamate + H+ + Nicotinamide adenine dinucleotide + Diphosphate in the cytosol. Nicotinate-mononucleotide adenylyltransferase (EC 6.3.5.1), encoded by EUBELI_RS06250.
Subsystem: NAD Metabolism

- H+ + Nicotinate + 5-Phospho-alpha-D-ribose 1-diphosphate → Nicotinate D-ribonucleotide + Diphosphate in the cytosol. NAPRTase (EC 2.4.2.11), encoded by WP_012738437.1.
Subsystem: Nicotinate and nicotinamide metabolism

- 2 H+ [cytosol] + Nitrate [cytosol] + Ubiquinol-8 [cytosol] → H2O [cytosol] + Nitrite [cytosol] + Ubiquinone-8 [cytosol] + 2 H+ [extracellular space]. Nitrate reductase (Ubiquinol-8), no gene assigned.
- H+ + Nicotinamide adenine dinucleotide phosphate - reduced + Oxidized thioredoxin → Nicotinamide adenine dinucleotide phosphate + Reduced thioredoxin in the cytosol. Thioredoxin reductase (NADPH) (EC 1.8.1.9), encoded by EUBELI_RS11985.
Subsystem: Oxidative Phosphorylation

- ATP + H2O → ADP + H+ + Phosphate in the cytosol. Nucleoside-triphosphatase (ATP) (EC 3.6.4.9), encoded by rsgA or dnaK or ftsH.
- ATP + H2O → ADP + H+ + Phosphate in the cytosol. ATP maintenance requirement (EC 3.6.1.15, 3.6.1.3, 3.6.1.5), spontaneous (no gene).
Subsystem: Biomass and maintenance functions

- 5 H+ + Nitrite + 2 Ferredoxin (reduced form 4:2) → H2O + 2 Ferredoxin (oxidized form 4:2) + Hydroxylamine in the cytosol. Nitrite Reductase (hydroxylamine forming), no gene assigned.
Subsystem: Nitrate Reduction Pathway

- ATP + Bicarbonate + Propanoyl-CoA → ADP + H+ + (S)-Methylmalonyl-CoA + Phosphate in the cytosol. Propionyl-CoA carboxylase (EC 6.4.1.3), encoded by EUBELI_RS04435.
Subsystem: Propanoate metabolism

- ATP + Diphosphate → ADP + Inorganic triphosphate in the cytosol. Polyphosphate kinase, encoded by WP_012738732.1.
Subsystem: Respiration

- ATP + 2-(Formamido)-N1-(5-phospho-D-ribosyl)acetamidine → ADP + 5-amino-1-(5-phospho-D-ribosyl)imidazole + H+ + Phosphate in the cytosol. Phosphoribosylaminoimidazole synthetase (EC 6.3.3.1), encoded by purM.
Subsystem: Nucleotides and nucleic acids

- H2O + Raffinose → D-Fructose + Melibiose in the cytosol. Raffinose hydrolyzing enzyme (EC 3.2.1.26), encoded by EUBELI_RS11195.
Subsystem: Raffinose Metabolism

- H2O + Raffinose → D-Fructose + Melibiose in the periplasm. Raffinose hydrolase (EC 3.2.1.26), encoded by EUBELI_RS11195.
Subsystem: Alternate Carbon source

- H+ [extracellular space] + D-Sorbitol [extracellular space] → H+ [cytosol] + D-Sorbitol [cytosol]. D sorbitol transport in via proton symport, encoded by EUBELI_RS13080.
Subsystem: Secondary transporters

- D-Fructose 6-phosphate + UDPglucose → H+ + Sucrose 6-phosphate + UDP in the cytosol. Sucrose phosphate synthase (EC 2.4.1.14), no gene assigned.
Subsystem: Glycogen and sucrose metabolism

- ATP [cytosol] + H2O [cytosol] + Sucrose [extracellular space] → ADP [cytosol] + H+ [cytosol] + Phosphate [cytosol] + Sucrose [cytosol]. Sucrose transport in via ABC transport, no gene assigned.
Subsystem: SUC transport

- DTDP-L-rhamnose + Nicotinamide adenine dinucleotide phosphate ⇌ DTDP-4-dehydro-6-deoxy-L-mannose + H+ + Nicotinamide adenine dinucleotide phosphate - reduced in the cytosol. DTDP-4-dehydrorhamnose reductase (EC 1.1.1.133), encoded by rfbD.
Subsystem: Lipopolysaccharide biosynthesis

- Hydrogen peroxide + Reduced thioredoxin → 2 H2O + Oxidized thioredoxin in the cytosol. Hydrogen peroxide reductase (thioredoxin) (EC 1.11.1.16), encoded by bcp and trxA.
Subsystem: Cofactor and Prosthetic Group Metabolism

- H2O + UDP-N-acetyl-D-glucosamine → N-Acetyl-D-mannosamine + H+ + UDP in the cytosol. UDP-N-acetyl-D-glucosamine 2-epimerase (Hydrolysis) (EC 5.1.3.7), encoded by wecB.
Subsystem: Aminosugar metabolism